Lreu_TMW1_656 (Lactobacillus_reuteri_MM41A_GEM), a genome-scale metabolic model of Limosilactobacillus reuteri: subsystems with one or two reactions
The model file names no subsystems; reactions are grouped by the subsystem or pathway that their identifiers have in BiGG, VMH, KEGG or MetaCyc, so a group may be only a fragment of its pathway.

Transport of unknown mechanism
1. 4 Aminobenzoate mitochondrial transport via diffusion (4ABZt)
   4-Aminobenzoate [cytosol] ⇌ 4-Aminobenzoate [extracellular space]

Carbohydrate Metabolism
1. Acetolactate decarboxylase (ACLDC), EC 4.1.1.5
   (S)-2-Acetolactate + H+ → R Acetoin + CO2  (cytosol)
   Genes: LLMG_RS07390_missing or HQ33_RS08720
2. undecaprenol kinase (UDCPKr)
   ATP + Undecaprenol → ADP + H+ + Undecaprenyl phosphate  (cytosol)
   Genes: HQ33_RS03020

Riboflavin metabolism
1. Acid phosphatase (FMN) (ACP1_FMN), EC 3.1.3.102, 3.1.3.2
   FMN + H2O → Phosphate + Riboflavin  (cytosol)
   Genes: b0446_missing or b3812_missing or HQ33_RS03700

Nucleotides and nucleic acids
1. Deoxycytidine kinase (ADADir), EC 2.7.1.145, 2.7.1.213, 2.7.1.74
   ATP + Deoxycytidine ⇌ ADP + DCMP + H+  (cytosol)
   Genes: HQ33_RS04705
2. Deoxyinosine kinase (DINSK)
   ATP + Deoxyinosine → ADP + DIMP  (cytosol)
   Genes: HQ33_RS06230 or HQ33_RS05095

Nucleotide Metabolism
1. Adenylate kinase (Inorganic triphosphate) (ADK2), EC 2.7.4.3
   AMP + Inorganic triphosphate ⇌ ADP + Diphosphate  (cytosol)
   Genes: HQ33_RS06020
2. CTP synthase  NH3 (CTPS1), EC 6.3.4.2
   ATP + Ammonium + UTP → ADP + CTP + 2 H+ + Phosphate  (cytosol)
   Genes: HQ33_RS09180 or HQ33_RS08070

Thiamine metabolism
1. 4 amino 5 hydroxymethyl 2 methylpyrimidine synthetase (AHMMPS)
   5-amino-1-(5-phospho-D-ribosyl)imidazole + H2O → 4-Amino-5-hydroxymethyl-2-methylpyrimidine + Glycolaldehyde + 0.5 O2 + Phosphate  (cytosol)
   Genes: lp_3492_missing or lp_1072_missing or HQ33_RS08520
2. Thiamine diphosphokinase (TMDPK), EC 2.7.6.2
   ATP + Thiamin → AMP + H+ + Thiamine diphosphate  (cytosol)
   Genes: HQ33_RS04460

IMP Biosynthesis
1. Phosphoribosylaminoimidazole carboxylase (AIRCr), EC 4.1.1.21
   5-amino-1-(5-phospho-D-ribosyl)imidazole + CO2 → 5-amino-1-(5-phospho-D-ribosyl)imidazole-4-carboxylate + H+  (cytosol)
   Genes: (HQ33_RS08730 and HQ33_RS08725) or (lp_1141_missing and HQ33_RS08725) or HQ33_RS08725 or LAR_RS07745_missing or HQ33_RS08730 or HQ33_RS08725

Murein Recycling
1. L-alanyl-gamma-glutamate epimerase (ALAGLUE), EC 5.1.1.20
   L-alanine-D-glutamate ⇌ L-alanine-L-glutamate  (cytosol)
   Genes: HQ33_RS08345

Glycerolipid metabolism
1. alcohol dehydrogenase (D-glyceraldehyde to glycerol, NADP) (ALCD19y), EC 1.1.1.2, 1.1.1.21, 1.1.1.372
   D-Glyceraldehyde + H+ + NADPH ⇌ Glycerol + NADP+  (cytosol)
   Genes: HQ33_RS08035

1 2 Propanediol Catabolism
1. alcohol dehydrogenase (propanol) (ALCD3ir), EC 1.1.1.1, 1.1.1.2, 1.1.1.202
   NAD+ + 1-Propanol ⇌ H+ + NADH + Propanal  (cytosol)
   Genes: HQ33_RS08245 or LAR_RS09195_missing

Methylglyoxal Metabolism
1. Aldose reductase (methylglyoxal) (ALR2), EC 1.1.1.-
   H+ + Methylglyoxal + NADPH → Acetol cytosol + NADP+  (cytosol)
   Genes: HQ33_RS05190 or HQ33_RS07335 or b0207_missing or b3001_missing

Peptidoglycan biosynthesis
1. N-acetylmuramoyl-L-alanine amidase (AMAA), EC 3.5.1.28
   N-Acetyl-D-muramoyl-L-alanine + H2O → N-Acetyl-D-muramoate + L-Alanine  (cytosol)
   Genes: LAR_RS07340_missing or HQ33_RS05660

Coenzymes and prosthetic groups
1. S-adenosylmethione:2-demthylmenaquinone methyltransferase (menaquinone 7) (AMMQT7)
   2-Demethylmenaquinone 7 + S-Adenosyl-L-methionine + NADPH → S-Adenosyl-L-homocysteine + Menaquinol 7 + NADP+  (cytosol)
   Genes: HQ33_RS04325

ATP-driven transport
1. L-arginine transport via ABC system (ARGabc), EC 3.6.3.21
   L-Arginine [extracellular space] + ATP [cytosol] + H2O [cytosol] → ADP [cytosol] + L-Arginine [cytosol] + H+ [cytosol] + Phosphate [cytosol]
   Genes: LAR_RS03935_missing or HQ33_RS02965

Biomass and maintenance functions
1. ATP maintenance requirement (ATPM), EC 3.6.1.15, 3.6.1.3, 3.6.1.5, 3.6.1.8, 3.6.3.1, 3.6.3.10, 3.6.3.11, 3.6.3.12, 3.6.3.14, 3.6.3.15, 3.6.3.16, 3.6.3.17, 3.6.3.18, 3.6.3.19, 3.6.3.2, 3.6.3.20, 3.6.3.21, 3.6.3.22, 3.6.3.23, 3.6.3.24, 3.6.3.25, 3.6.3.26, 3.6.3.27, 3.6.3.28, 3.6.3.29, 3.6.3.3, 3.6.3.30, 3.6.3.31, 3.6.3.32, 3.6.3.33, 3.6.3.34, 3.6.3.35, 3.6.3.36, 3.6.3.37, 3.6.3.38, 3.6.3.39, 3.6.3.4, 3.6.3.40, 3.6.3.41, 3.6.3.42, 3.6.3.43, 3.6.3.44, 3.6.3.46, 3.6.3.47, 3.6.3.48, 3.6.3.49, 3.6.3.5, 3.6.3.50, 3.6.3.51, 3.6.3.52, 3.6.3.53, 3.6.3.54, 3.6.3.6, 3.6.3.7, 3.6.3.8, 3.6.3.9, 3.6.4.1, 3.6.4.10, 3.6.4.11, 3.6.4.12, 3.6.4.13, 3.6.4.2, 3.6.4.3, 3.6.4.4, 3.6.4.5, 3.6.4.6, 3.6.4.7, 3.6.4.8, 3.6.4.9
   ATP + H2O → ADP + H+ + Phosphate  (cytosol)
   Genes: b0650_missing or HQ33_RS04470

Transport, Inner Membrane
1. Cellobiose transport via PEPPyr PTS (CELBpts)
   Cellobiose [extracellular space] + Phosphoenolpyruvate [cytosol] → 6-Phospho-beta-D-glucosyl-(1,4)-D-glucose [cytosol] + Pyruvate [cytosol]
   Genes: (HQ33_RS05355 and LLMG_RS02230_missing and LLMG_RS02225_missing and LLMG_RS02240_missing and HQ33_RS01405) or (HQ33_RS05355 and HQ33_RS01405) or (HQ33_RS05350 and b2715_missing and b2415_missing) or (b1737_missing and b1738_missing and b1736_missing and HQ33_RS05350 and b2415_missing) or (((lp_3008_missing and lp_3009_missing and lp_3010_missing) or (lp_2780_missing and lp_2781_missing)) and HQ33_RS05355 and HQ33_RS01405) or (HQ33_RS05355 and HQ33_RS01405)

Membrane bioenergetics
1. Menaquinol oxidase  71 protons (CYTB_B2)
   2 H+ [cytosol] + Menaquinol 7 [cytosol] + 0.5 O2 [cytosol] → H2O [cytosol] + 2 H+ [extracellular space] + Menaquinone 7 [cytosol]
   Genes: (HQ33_RS01615 and HQ33_RS01610 and HQ33_RS01605 and LLMG_RS09320_missing) or (HQ33_RS01605 and HQ33_RS01610 and HQ33_RS01615 and lp_1129_missing) or HQ33_RS01615 or HQ33_RS01610 or HQ33_RS01605 or LAR_RS02695_missing Closed in the default model.
2. NADH dehydrogenase  Menaquinone 7  no proton (NADH4)
   H+ + Menaquinone 7 + NADH → Menaquinol 7 + NAD+  (cytosol)
   Genes: HQ33_RS01625 or LLMG_RS08715_missing or HQ33_RS01625 or lp_1069_missing Closed in the default model.

Folate biosynthesis
1. dihydroneopterin aldolase (DHNPA)
   Dihydroneopterin [default] → 2 Amino 4 hydroxy 6 hydroxymethyl 7 8 dihydropteridine [cytosol] + Glycolaldehyde [cytosol]
   Genes: HQ33_RS05040

Amino acids and related molecules
1. Formylmethionine deformylase (FMETDF), EC 3.5.1.31
   N Formyl L methionine + H2O → Formate + L-Methionine  (cytosol)
   Genes: HQ33_RS04750 or HQ33_RS02505
2. ribosylhomocysteinase (RHCYS), EC 4.4.1.21
   H2O + S-Ribosyl-L-homocysteine → L-Homocysteine + D-Ribose  (cytosol)
   Genes: HQ33_RS06670

Cholesterol metabolism
1. farnesyltranstransferase (FRTT), EC 2.5.1.29
   Farnesyl diphosphate + Isopentenyl diphosphate → Geranylgeranyl diphosphate + Diphosphate  (cytosol)
   Genes: LAR_RS06360_missing or HQ33_RS04335
2. Hydroxymethylglutaryl CoA synthase (HMGCOAS), EC 2.3.3.10
   CoA + H+ + Hydroxymethylglutaryl CoA ⇌ Acetoacetyl-CoA + Acetyl-CoA + H2O  (cytosol)
   Genes: HQ33_RS02745

Teichoic acid biosynthesis
1. glycerol-3-phosphate cytidylyltransferase (G3PCT), EC 2.7.7.39
   CTP + Glycerol 3-phosphate + H+ → CDPglycerol + Diphosphate  (cytosol)
   Genes: HQ33_RS02810
2. trans-hexaprenyltranstransferase (HEXTT), EC 2.5.1.-
   all-trans-Hexaprenyl diphosphate + Isopentenyl diphosphate → All-trans-Heptaprenyl diphosphate + Diphosphate  (cytosol)
   Genes: HQ33_RS04335

Galactose metabolism
1. Galactose 1 phosphate uridylyltransferase (GALT), EC 2.7.7.10, 2.7.7.64
   Alpha-D-Galactose 1-phosphate + H+ + UTP ⇌ Diphosphate + UDPgalactose  (cytosol)
   Genes: HQ33_RS07285
2. Raffinose galactohydrolase (RAFGH), EC 3.2.1, 3.2.1.22
   H2O [cytosol] + Raffinose [default] → D-Galactose [cytosol] + Sucrose [default]
   Genes: HQ33_RS00160

Putative Transporters
1. 4-aminobutyrate/glutamate antiport (GLUABUTt7)
   4-Aminobutanoate [cytosol] + L-Glutamate [extracellular space] ⇌ 4-Aminobutanoate [extracellular space] + L-Glutamate [cytosol]
   Genes: HQ33_RS01575

Glutamate metabolism
1. Glutaminase (GLUN), EC 1.4.1.13, 1.4.7.1, 3.5.1.2, 3.5.1.38, 4.3.3.6, 6.3.4.2, 6.3.5.2, 6.3.5.4, 6.3.5.5
   L-Glutamine + H2O → L-Glutamate + Ammonium  (cytosol)
   Genes: HQ33_RS01570 or b1524_missing or HQ33_RS04910 or Lreu_0246_missing
2. Glutamate Decarboxylase (GLUDC), EC 4.1.1.15
   L-Glutamate + H+ → 4-Aminobutanoate + CO2  (cytosol)
   Genes: b3517_missing or HQ33_RS01560

Glyoxylate Metabolism
1. glycerate kinase (GLYCK), EC 2.7.1.31
   ATP + (R)-Glycerate → 3-Phospho-D-glycerate + ADP + H+  (cytosol)
   Genes: HQ33_RS02465

Starch and sucrose metabolism
1. alpha-glucosidase (MALT), EC 3.2.1.20
   H2O + Maltose → 2 D-Glucose  (cytosol)
   Genes: HQ33_RS02230
2. Maltose phosphorylase (MPL), EC 2.4.1.8
   Maltose + Phosphate ⇌ Beta D Glucose 1 phosphate + D-Glucose  (cytosol)
   Genes: HQ33_RS08390 or LLMG_RS02310_missing or HQ33_RS08390 or lp_0028_missing or lp_1730_missing or lp_3530_missing or HQ33_RS08390 or LAR_RS10165_missing

Nicotinate and nicotinamide metabolism
1. NAPRTase (rev) (NAPRT), EC 2.4.2.11
   H+ + Nicotinate + 5-Phospho-alpha-D-ribose 1-diphosphate → Nicotinate D-ribonucleotide + Diphosphate  (cytosol)
   Genes: HQ33_RS05880 or HQ33_RS00400

Lipopolysaccharide Biosynthesis / Recycling
1. Galactofuranosyltransferase (LPS O16 antigen biosynthesis) (O16GALFT)
   Glucosyl-O-acetyl-rhamanosyl-N-acetylglucosamyl-undecaprenyl diphosphate + UDP-D-galacto-1,4-furanose → Galactofuranosyl-glucosyl-O-acetyl-rhamanosyl-N-acetylglucosamyl-undecaprenyl diphosphate + H+ + UDP  (cytosol)
   Genes: HQ33_RS05490

Vitamins and Cofactor Biosynthesis
1. Phosphopantothenate-cysteine ligase (PPNCL), EC 6.3.2.5
   D-4'-Phosphopantothenate + CTP + L-Cysteine → N-((R)-4-Phosphopantothenoyl)-L-cysteine + CDP + H+ + Phosphate  (cytosol)
   Genes: HQ33_RS04500

Histidine metabolism
1. Phosphoribosylpyrophosphate synthetase (PRPPS), EC 2.7.6.1
   ATP + Alpha-D-Ribose 5-phosphate ⇌ AMP + H+ + 5-Phospho-alpha-D-ribose 1-diphosphate  (cytosol)
   Genes: HQ33_RS09145 or LLMG_RS10225_missing or HQ33_RS09145 or lp_2166_missing or HQ33_RS09145 or LAR_RS03330_missing

Fructose and mannose metabolism
1. D sorbitol dehydrogenase (SBTD_D2), EC 1.1.1.14, 1.1.1.15
   NAD+ [cytosol] + D-Sorbitol [default] → D-Fructose [cytosol] + H+ [cytosol] + NADH [cytosol]
   Genes: HQ33_RS07790

PEP-dependent transporter
1. D-sorbitol transport via PEP:Pyr PTS (SBTpts)
   Phosphoenolpyruvate [cytosol] + D-Sorbitol [extracellular space] → Pyruvate [cytosol] + D-Sorbitol 6-phosphate [cytosol]
   Genes: ((lp_3652_missing and lp_3653_missing and lp_3654_missing) or (lp_3618_missing and lp_3619_missing and lp_3620_missing)) and HQ33_RS05355 and HQ33_RS01405

Selenoamino acid metabolism
1. selenocysteine lyase (SELCYSLY)
   Reduced dithiothreitol + L-Selenocysteine → L-Alanine + Oxidized dithiothreitol + H+ + Selenide  (cytosol)
   Genes: HQ33_RS01590 or HQ33_RS02385 or HQ33_RS00070

Transport, Outer Membrane Porin
1. Sucrose transport via permease (SUCtpp)
   Sucrose [extracellular space] ⇌ Sucrose [default]
   Genes: HQ33_RS01245

Tryptophan metabolism
1. Tryptophan transaminase (TRPTA), EC 2.6.1.27
   2-Oxoglutarate + L-Tryptophan ⇌ L-Glutamate + Indolepyruvate  (cytosol)
   Genes: HQ33_RS03060 or HQ33_RS08330 or lp_2684_missing

Polyprenyl Metabolism
1. undecaprenyl-diphosphate synthase (UDPDPS)
   all-trans-Decaprenyl diphosphate + Isopentenyl diphosphate → Diphosphate + Undecaprenyl diphosphate  (cytosol)
   Genes: HQ33_RS02805